Reactions with no subsystem in [Mannheimia] succiniciproducens MBEL55E (part 1 of 2)
Subsystem of KBase model GCF_000007745.1, a genome-scale metabolic model of [Mannheimia] succiniciproducens MBEL55E. It holds 200 reactions and 156 genes.

reaction | equation | compartment | EC | gene rule | PMID
rxn05250_c0: FACOAL160(ISO) | ATP + CoA + fa6 => PPi + AMP + fa6coa | cytosol | 6.2.1.3 | MS_RS06215 and MS_RS10295 | -
rxn10219_c0: isohexadecanoyl-1-acylglycerol-3-phosphate O-acyltransferase | fa6coa + 1-isohexadecanoyl-sn-glycerol 3-phosphate => CoA + H+ + 1,2-diisohexadecanoyl-sn-glycerol 3-phosphate | cytosol | 2.3.1.51 | MS_RS02390 | -
rxn10225_c0: isohexadecanoyl-phosphatidate cytidylyltransferase | CTP + 1,2-diisohexadecanoyl-sn-glycerol 3-phosphate <=> PPi + H+ + CDP-1,2-diisohexadecanoylglycerol | cytosol | 2.7.7.41 | MS_RS08805 | -
rxn10231_c0: isohexadecanoyl-CDPdiacylglycerol-serine O-phosphatidyltransferase | L-Serine + CDP-1,2-diisohexadecanoylglycerol => CMP + 2 H+ + Diisohexadecanoylphosphatidylserine | cytosol | 2.7.8.8 | MS_RS01135 | -
rxn10264_c0: isohexadecanoyl-CDPdiacylglycerol:sn-glycerol-3-phosphate 3-phosphatidyltransferase | Glycerol-3-phosphate + CDP-1,2-diisohexadecanoylglycerol <=> CMP + Diisohexadecanoylphosphatidylglycerophosphate | cytosol | 2.7.8.5 | MS_RS04435 | -
rxn10270_c0: isohexadecanoyl-Phosphatidylglycerophosphate phosphohydrolase | H2O + Diisohexadecanoylphosphatidylglycerophosphate => Phosphate + H+ + Diisohexadecanoylphosphatidylglycerol | cytosol | 3.1.3.27 | MS_RS04500 or MS_RS06980 | -
rxn10342_c0: isohexadecanoyl-cardiolipin synthase | 2 Diisohexadecanoylphosphatidylglycerol <=> Glycerol + Isohexadecanoylcardiolipin (B. subtilis) | cytosol | - | MS_RS05375 | -
rxn10336_c0: stearoyl-cardiolipin synthase | 2 Phosphatidylglycerol dioctadecanoyl <=> Glycerol + Stearoylcardiolipin (B. subtilis) | cytosol | - | MS_RS05375 | -
rxn10337_c0: isoheptadecanoyl-cardiolipin synthase | 2 Diisoheptadecanoylphosphatidylglycerol <=> Glycerol + Isoheptadecanoylcardiolipin (B. subtilis) | cytosol | - | MS_RS05375 | -
rxn10338_c0: anteisoheptadecanoyl-cardiolipin synthase | 2 Dianteisoheptadecanoylphosphatidylglycerol <=> Glycerol + Anteisoheptadecanoylcardiolipin (B. subtilis) | cytosol | - | MS_RS05375 | -
rxn10335_c0: myristoyl-cardiolipin synthase | 2 Phosphatidylglycerol ditetradecanoyl <=> Glycerol + Myristoylcardiolipin (B. subtilis) | cytosol | - | MS_RS05375 | -
rxn10340_c0: isopentadecanoyl-cardiolipin synthase | 2 Diisopentadecanoylphosphatidylglycerol <=> Glycerol + Isopentadecanoylcardiolipin (B. subtilis) | cytosol | - | MS_RS05375 | -
rxn10334_c0: palmitoyl-cardiolipin synthase | 2 Phosphatidylglycerol dihexadecanoyl <=> Glycerol + Palmitoylcardiolipin (B. subtilis) | cytosol | - | MS_RS05375 | -
rxn10339_c0: isotetradecanoyl-cardiolipin synthase | 2 Diisotetradecanoylphosphatidylglycerol <=> Glycerol + Isotetradecanoylcardiolipin (B. subtilis) | cytosol | - | MS_RS05375 | -
rxn10341_c0: anteisopentadecanoyl-cardiolipin synthase | 2 Dianteisopentadecanoylphosphatidylglycerol <=> Glycerol + Anteisopentadecanoylcardiolipin (B. subtilis) | cytosol | - | MS_RS05375 | -
bio1_biomass: GramNegativeBiomass auto biomass | 35.5403 H2O + 40.1102 ATP + 0.00309647 NAD + 0.00309647 NADP + 0.00309647 CoA + 0.00309647 FAD + 0.00309647 Pyridoxal phosphate + 0.00309647 S-Adenosyl-L-methionine + 0.219088 L-Glutamate + 0.00309647 Heme + 0.00309647 Mn2+ + 0.50987 Glycine + 0.00309647 Zn2+ + 0.427934 L-Alanine + 0.135407 GTP + 0.285438 L-Lysine + 0.200831 L-Aspartate + 0.00309647 GSH + 0.00309647 Sulfate + 0.246697 L-Arginine + 0.0841036 CTP + 0.219088 L-Glutamine + 0.179456 L-Serine + 0.00309647 TPP + 0.00309647 Cu2+ + 0.127801 L-Methionine + 0.0908319 UTP + 0.00309647 Ca2+ + 0.0472019 L-Tryptophan + 0.154519 L-Phenylalanine + 0.120677 L-Tyrosine + 0.0761465 L-Cysteine + 0.00309647 Tetrahydrofolate + 0.00309647 Cl- + 0.375389 L-Leucine + 0.0184252 dATP + 0.00309647 Putrescine + 0.0792636 L-Histidine + 0.184355 L-Proline + 0.200831 L-Asparagine + 0.00309647 Co2+ + 0.352233 L-Valine + 0.211073 L-Threonine + 0.00309647 Calomide + 0.00309647 10-Formyltetrahydrofolate + 0.00309647 K+ + 0.00309647 Riboflavin + 0.0136186 dGTP + 0.00309647 Mg + 0.00309647 Spermidine + 0.241799 L-Isoleucine + 0.00309647 5-Methyltetrahydrofolate + 0.0136186 dCTP + 0.0184252 TTP + 0.00309647 Siroheme + 0.0250106 Bactoprenyl diphosphate + 0.00309647 Fe2+ + 0.00309647 fe3 + 0.00309647 ACP + 0.00309647 2-Demethylmenaquinone 8 + 0.0250106 core oligosaccharide lipid A + 0.00309647 Menaquinone 8 + 0.010648 phosphatidylethanolamine dioctadecanoyl + 0.010648 Phosphatidylglycerol dioctadecanoyl + 0.00309647 Ubiquinone-8 + 0.0250106 Peptidoglycan polymer (n subunits) + 0.010648 Diisoheptadecanoylphosphatidylethanolamine + 0.010648 Dianteisoheptadecanoylphosphatidylethanolamine + 0.010648 Diisoheptadecanoylphosphatidylglycerol + 0.010648 Dianteisoheptadecanoylphosphatidylglycerol + 0.010648 Stearoylcardiolipin (B. subtilis) + 0.010648 Isoheptadecanoylcardiolipin (B. subtilis) + 0.010648 Anteisoheptadecanoylcardiolipin (B. subtilis) + Protein biosynthesis + DNA replication + RNA transcription => 40 ADP + 39.9969 Phosphate + 0.484606 PPi + 40 H+ + 0.00309647 Dimethylbenzimidazole + 0.00309647 Cobinamide + Biomass + 0.00309647 apo-ACP + 0.0250106 Peptidoglycan polymer (n-1 subunits) | cytosol | - | - | -
rxn10199_c0: Peptidoglycan subunit synthesis | Undecaprenyl-diphospho-N-acetylmuramoyl--N-acetylglucosamine-L-ala-D-glu-meso-2-6-diaminopimeloyl-D-ala-D-ala + Peptidoglycan polymer (n-1 subunits) <=> Bactoprenyl diphosphate + Peptidoglycan polymer (n subunits) | cytosol | - | MS_RS09025 and MS_RS06010 | -
rxn10258_c0: isohexadecanoyl-Diacylglycerol kinase | ATP + 1,2-Diisohexadecanoyl-sn-glycerol <=> ADP + 1,2-diisohexadecanoyl-sn-glycerol 3-phosphate | cytosol | 2.7.1.107 | MS_RS01100 | -
rxn10210_c0: isohexadecanoyl-glycerol-3-phosphate O-acyltransferase | Glycerol-3-phosphate + fa6coa => CoA + 1-isohexadecanoyl-sn-glycerol 3-phosphate | cytosol | 2.3.1.15 | MS_RS03460 or (MS_RS08555 and MS_RS08360) | -
rxn05456_c0: 14-methyl-pentadecanoyl-ACP:[acyl-carrier-protein] transferase | CoA + 2 H+ + 14-methyl-pentadecanoyl-ACP <=> fa6coa + ACP | cytosol | 2.3.1.0 | MS_RS08565 | -
rxn05457_c0: [Acyl-carrier-protein] acetyltransferase | CoA + Myristoyl-ACP <=> Myristoyl-CoA + ACP | cytosol | - | MS_RS08565 | -
rxn10203_c0: myristoyl-glycerol-3-phosphate O-acyltransferase | Glycerol-3-phosphate + Myristoyl-CoA => CoA + 1-tetradecanoyl-sn-glycerol 3-phosphate | cytosol | 2.3.1.15 | MS_RS03460 or (MS_RS08555 and MS_RS08360) | -
rxn10212_c0: myristoyl-1-acylglycerol-3-phosphate O-acyltransferase | H+ + Myristoyl-CoA + 1-tetradecanoyl-sn-glycerol 3-phosphate => CoA + 1,2-ditetradecanoyl-sn-glycerol 3-phosphate | cytosol | 2.3.1.51 | MS_RS02390 | -
rxn05459_c0: stearyl-ACP:[acyl-carrier-protein] transferase | CoA + H+ + Octodecanoyl-ACP <=> strcoa + ACP | cytosol | 2.3.1.3 | MS_RS08565 | -
rxn10213_c0: stearoyl-1-acylglycerol-3-phosphate O-acyltransferase | H+ + strcoa + 1-octadecanoyl-sn-glycerol 3-phosphate => CoA + 1,2-dioctadecanoyl-sn-glycerol 3-phosphate | cytosol | 2.3.1.51 | MS_RS02390 | -
rxn05453_c0: 13-methyl-tetra-decanoyl-ACP:[acyl-carrier-protein] transferase | CoA + 2 H+ + 13-methyl-tetra-decanoyl-ACP <=> fa3coa + ACP | cytosol | 2.3.1.0 | MS_RS08565 | -
rxn10208_c0: isopentadecanoyl-glycerol-3-phosphate O-acyltransferase | Glycerol-3-phosphate + fa3coa => CoA + 1-isopentadecanoyl-sn-glycerol 3-phosphate | cytosol | 2.3.1.15 | MS_RS03460 or (MS_RS08555 and MS_RS08360) | -
rxn10217_c0: isopentadecanoyl-1-acylglycerol-3-phosphate O-acyltransferase | fa3coa + 1-isopentadecanoyl-sn-glycerol 3-phosphate => CoA + H+ + 1,2-diisopentadecanoyl-sn-glycerol 3-phosphate | cytosol | 2.3.1.51 | MS_RS02390 | -
rxn10256_c0: isopentadecanoyl-Diacylglycerol kinase | ATP + 1,2-Diisopentadecanoyl-sn-glycerol <=> ADP + 1,2-diisopentadecanoyl-sn-glycerol 3-phosphate | cytosol | 2.7.1.107 | MS_RS01100 | -
rxn10223_c0: isopentadecanoyl-phosphatidate cytidylyltransferase | CTP + 1,2-diisopentadecanoyl-sn-glycerol 3-phosphate <=> PPi + H+ + CDP-1,2-diisopentadecanoylglycerol | cytosol | 2.7.7.41 | MS_RS08805 | -
rxn10262_c0: isopentadecanoyl-CDPdiacylglycerol:sn-glycerol-3-phosphate 3-phosphatidyltransferase | Glycerol-3-phosphate + CDP-1,2-diisopentadecanoylglycerol <=> CMP + Diisopentadecanoylphosphatidylglycerophosphate | cytosol | 2.7.8.5 | MS_RS04435 | -
rxn10268_c0: isopentadecanoyl-Phosphatidylglycerophosphate phosphohydrolase | H2O + Diisopentadecanoylphosphatidylglycerophosphate => Phosphate + H+ + Diisopentadecanoylphosphatidylglycerol | cytosol | 3.1.3.27 | MS_RS04500 or MS_RS06980 | -
rxn10229_c0: isopentadecanoyl-CDPdiacylglycerol-serine O-phosphatidyltransferase | L-Serine + CDP-1,2-diisopentadecanoylglycerol => CMP + 2 H+ + Diisopentadecanoylphosphatidylserine | cytosol | 2.7.8.8 | MS_RS01135 | -
rxn05358_c0: 2-methylbutanoyl-CoA:[acyl-carrier-protein] transferase | 2-Methylbutyryl-CoA + ACP <=> CoA + H+ + 2-methylbutyryl-ACP | cytosol | 2.3.1.0 | MS_RS08565 | -
rxn05359_c0: 4-methyl-3-oxo-hexanoyl-ACP:malonyl-[acyl-carrier-protein] C-acyltransferase (decarboxylating) | Malonyl-acyl-carrierprotein- + 2-methylbutyryl-ACP => CO2 + ACP + 4-methyl-3-oxo-hexanoyl-ACP | cytosol | 2.3.1.0 | - | -
rxn05408_c0: 2-methylpropionyl-CoA:[acyl-carrier-protein] transferase | Isobutyryl-CoA + ACP <=> CoA + H+ + isobutyryl-ACP | cytosol | 2.3.1.0 | MS_RS08565 | -
rxn05452_c0: 14-methyl-hexa-decanoyl-ACP:[acyl-carrier-protein] transferase | CoA + 2 H+ + 14-methyl-hexa-decanoyl-ACP <=> fa12coa + ACP | cytosol | 2.3.1.0 | MS_RS08565 | -
rxn10215_c0: anteisoheptadecanoyl-1-acylglycerol-3-phosphate O-acyltransferase | fa12coa + 1-anteisoheptadecanoyl-sn-glycerol 3-phosphate => CoA + H+ + 1,2-dianteisoheptadecanoyl-sn-glycerol 3-phosphate | cytosol | 2.3.1.51 | MS_RS02390 | -
rxn10254_c0: anteisoheptadecanoyl-Diacylglycerol kinase | ATP + 1,2-Dianteisoheptadecanoyl-sn-glycerol <=> ADP + 1,2-dianteisoheptadecanoyl-sn-glycerol 3-phosphate | cytosol | 2.7.1.107 | MS_RS01100 | -
rxn10221_c0: anteisoheptadecanoyl-phosphatidate cytidylyltransferase | CTP + 1,2-dianteisoheptadecanoyl-sn-glycerol 3-phosphate <=> PPi + H+ + CDP-1,2-dianteisoheptadecanoylglycerol | cytosol | 2.7.7.41 | MS_RS08805 | -
rxn10227_c0: anteisoheptadecanoyl-CDPdiacylglycerol-serine O-phosphatidyltransferase | L-Serine + CDP-1,2-dianteisoheptadecanoylglycerol => CMP + 2 H+ + Dianteisoheptadecanoylphosphatidylserine | cytosol | 2.7.8.8 | MS_RS01135 | -
rxn10233_c0: anteisoheptadecanoyl-phosphatidylserine decarboxylase | 2 H+ + Dianteisoheptadecanoylphosphatidylserine => CO2 + Dianteisoheptadecanoylphosphatidylethanolamine | cytosol | 4.1.1.65 | - | -
rxn10260_c0: anteisoheptadecanoyl-CDPdiacylglycerol:sn-glycerol-3-phosphate 3-phosphatidyltransferase | Glycerol-3-phosphate + CDP-1,2-dianteisoheptadecanoylglycerol <=> CMP + Dianteisoheptadecanoylphosphatidylglycerophosphate | cytosol | 2.7.8.5 | MS_RS04435 | -
rxn10266_c0: anteisoheptadecanoyl-Phosphatidylglycerophosphate phosphohydrolase | H2O + Dianteisoheptadecanoylphosphatidylglycerophosphate => Phosphate + H+ + Dianteisoheptadecanoylphosphatidylglycerol | cytosol | 3.1.3.27 | MS_RS04500 or MS_RS06980 | -
rxn10206_c0: anteisoheptadecanoyl-glycerol-3-phosphate O-acyltransferase | Glycerol-3-phosphate + fa12coa => CoA + 1-anteisoheptadecanoyl-sn-glycerol 3-phosphate | cytosol | 2.3.1.15 | MS_RS03460 or (MS_RS08555 and MS_RS08360) | -
rxn05451_c0: 12-methyl-tetra-decanoyl-ACP:[acyl-carrier-protein] transferase | CoA + 2 H+ + 12-methyl-tetra-decanoyl-ACP <=> fa4coa + ACP | cytosol | 2.3.1.0 | MS_RS08565 | -
rxn10209_c0: anteisopentadecanoyl-glycerol-3-phosphate O-acyltransferase | Glycerol-3-phosphate + fa4coa => CoA + 1-anteisopentadecanoyl-sn-glycerol 3-phosphate | cytosol | 2.3.1.15 | MS_RS03460 or (MS_RS08555 and MS_RS08360) | -
rxn10218_c0: anteisopentadecanoyl-1-acylglycerol-3-phosphate O-acyltransferase | fa4coa + 1-anteisopentadecanoyl-sn-glycerol 3-phosphate => CoA + H+ + 1,2-dianteisopentadecanoyl-sn-glycerol 3-phosphate | cytosol | 2.3.1.51 | MS_RS02390 | -
rxn10224_c0: anteisopentadecanoyl-phosphatidate cytidylyltransferase | CTP + 1,2-dianteisopentadecanoyl-sn-glycerol 3-phosphate <=> PPi + H+ + CDP-1,2-dianteisopentadecanoylglycerol | cytosol | 2.7.7.41 | MS_RS08805 | -
rxn10230_c0: anteisopentadecanoyl-CDPdiacylglycerol-serine O-phosphatidyltransferase | L-Serine + CDP-1,2-dianteisopentadecanoylglycerol => CMP + 2 H+ + Dianteisopentadecanoylphosphatidylserine | cytosol | 2.7.8.8 | MS_RS01135 | -
rxn10263_c0: anteisopentadecanoyl-CDPdiacylglycerol:sn-glycerol-3-phosphate 3-phosphatidyltransferase | Glycerol-3-phosphate + CDP-1,2-dianteisopentadecanoylglycerol <=> CMP + Dianteisopentadecanoylphosphatidylglycerophosphate | cytosol | 2.7.8.5 | MS_RS04435 | -
rxn10269_c0: anteisopentadecanoyl-Phosphatidylglycerophosphate phosphohydrolase | H2O + Dianteisopentadecanoylphosphatidylglycerophosphate => Phosphate + H+ + Dianteisopentadecanoylphosphatidylglycerol | cytosol | 3.1.3.27 | MS_RS04500 or MS_RS06980 | -
rxn10257_c0: anteisopentadecanoyl-Diacylglycerol kinase | ATP + 1,2-Dianteisopentadecanoyl-sn-glycerol <=> ADP + 1,2-dianteisopentadecanoyl-sn-glycerol 3-phosphate | cytosol | 2.7.1.107 | MS_RS01100 | -
rxn05455_c0: 12-methyl-tridecanoyl-ACP:[acyl-carrier-protein] transferase | CoA + 2 H+ + 12-methyl-tridecanoyl-ACP <=> fa1coa + ACP | cytosol | 2.3.1.0 | MS_RS08565 | -
rxn10216_c0: isotetradecanoyl-1-acylglycerol-3-phosphate O-acyltransferase | fa1coa + 1-isotetradecanoyl-sn-glycerol 3-phosphate => CoA + H+ + 1,2-diisotetradecanoyl-sn-glycerol 3-phosphate | cytosol | 2.3.1.51 | MS_RS02390 | -
rxn10222_c0: isotetradecanoyl-phosphatidate cytidylyltransferase | CTP + 1,2-diisotetradecanoyl-sn-glycerol 3-phosphate <=> PPi + H+ + CDP-1,2-diisotetradecanoylglycerol | cytosol | 2.7.7.41 | MS_RS08805 | -
rxn10228_c0: isotetradecanoyl-CDPdiacylglycerol-serine O-phosphatidyltransferase | L-Serine + CDP-1,2-diisotetradecanoylglycerol => CMP + 2 H+ + Diisotetradecanoylphosphatidylserine | cytosol | 2.7.8.8 | MS_RS01135 | -
rxn10261_c0: isotetradecanoyl-CDPdiacylglycerol:sn-glycerol-3-phosphate 3-phosphatidyltransferase | Glycerol-3-phosphate + CDP-1,2-diisotetradecanoylglycerol <=> CMP + Diisotetradecanoylphosphatidylglycerophosphate | cytosol | 2.7.8.5 | MS_RS04435 | -
rxn10267_c0: isotetradecanoyl-Phosphatidylglycerophosphate phosphohydrolase | H2O + Diisotetradecanoylphosphatidylglycerophosphate => Phosphate + H+ + Diisotetradecanoylphosphatidylglycerol | cytosol | 3.1.3.27 | MS_RS04500 or MS_RS06980 | -
rxn10255_c0: isotetradecanoyl-Diacylglycerol kinase | ATP + 1,2-Diisotetradecanoyl-sn-glycerol <=> ADP + 1,2-diisotetradecanoyl-sn-glycerol 3-phosphate | cytosol | 2.7.1.107 | MS_RS01100 | -
rxn10207_c0: isotetradecanoyl-glycerol-3-phosphate O-acyltransferase | Glycerol-3-phosphate + fa1coa => CoA + 1-isotetradecanoyl-sn-glycerol 3-phosphate | cytosol | 2.3.1.15 | MS_RS03460 or (MS_RS08555 and MS_RS08360) | -
rxn05454_c0: 15-methyl-hexa-decanoyl-ACP:[acyl-carrier-protein] transferase | CoA + 2 H+ + 15-methyl-hexa-decanoyl-ACP <=> fa11coa + ACP | cytosol | 2.3.1.0 | MS_RS08565 | -
rxn10205_c0: isoheptadecanoyl-glycerol-3-phosphate O-acyltransferase | Glycerol-3-phosphate + fa11coa => CoA + 1-isoheptadecanoyl-sn-glycerol 3-phosphate | cytosol | 2.3.1.15 | MS_RS03460 or (MS_RS08555 and MS_RS08360) | -
rxn10214_c0: isoheptadecanoyl-1-acylglycerol-3-phosphate O-acyltransferase | fa11coa + 1-isoheptadecanoyl-sn-glycerol 3-phosphate => CoA + H+ + 1,2-diisoheptadecanoyl-sn-glycerol 3-phosphate | cytosol | 2.3.1.51 | MS_RS02390 | -
rxn10253_c0: isoheptadecanoyl-Diacylglycerol kinase | ATP + 1,2-Diisoheptadecanoyl-sn-glycerol <=> ADP + 1,2-diisoheptadecanoyl-sn-glycerol 3-phosphate | cytosol | 2.7.1.107 | MS_RS01100 | -
rxn10220_c0: isoheptadecanoyl-phosphatidate cytidylyltransferase | CTP + 1,2-diisoheptadecanoyl-sn-glycerol 3-phosphate <=> PPi + H+ + CDP-1,2-diisoheptadecanoylglycerol | cytosol | 2.7.7.41 | MS_RS08805 | -
rxn10226_c0: isoheptadecanoyl-CDPdiacylglycerol-serine O-phosphatidyltransferase | L-Serine + CDP-1,2-diisoheptadecanoylglycerol => CMP + 2 H+ + Diisoheptadecanoylphosphatidylserine | cytosol | 2.7.8.8 | MS_RS01135 | -
rxn10232_c0: isoheptadecanoyl-phosphatidylserine decarboxylase | 2 H+ + Diisoheptadecanoylphosphatidylserine => CO2 + Diisoheptadecanoylphosphatidylethanolamine | cytosol | 4.1.1.65 | - | -
rxn10259_c0: isoheptadecanoyl-CDPdiacylglycerol:sn-glycerol-3-phosphate 3-phosphatidyltransferase | Glycerol-3-phosphate + CDP-1,2-diisoheptadecanoylglycerol <=> CMP + Diisoheptadecanoylphosphatidylglycerophosphate | cytosol | 2.7.8.5 | MS_RS04435 | -
rxn10265_c0: isoheptadecanoyl-Phosphatidylglycerophosphate phosphohydrolase | H2O + Diisoheptadecanoylphosphatidylglycerophosphate => Phosphate + H+ + Diisoheptadecanoylphosphatidylglycerol | cytosol | 3.1.3.27 | MS_RS04500 or MS_RS06980 | -
rxn05383_c0: 3-methylbutanoyl-CoA:[acyl-carrier-protein] transferase | Isovaleryl-CoA + ACP <=> CoA + H+ + isovaleryl-ACP | cytosol | 2.3.1.0 | MS_RS08565 | -
rxn05384_c0: 3-methylbutanoyl-ACP:malonyl-[acyl-carrier-protein] C-acyltransferase (decarboxylating) | Malonyl-acyl-carrierprotein- + isovaleryl-ACP => CO2 + ACP + 5-methyl-3-oxo-hexanoyl-ACP | cytosol | 2.3.1.0 | - | -
rxn05385_c0: 5-methyl-3-oxo-hexanoyl-ACP:NADP+ oxidoreductase | NADPH + H+ + 5-methyl-3-oxo-hexanoyl-ACP <=> NADP + 5-methyl-3-hydroxy-hexanoyl-ACP | cytosol | 1.1.1.0 | MS_RS09740 and MS_RS08570 | -
rxn05386_c0: 5-methyl-3-hydroxy-hexanoyl-ACP hydro-lyase | 5-methyl-3-hydroxy-hexanoyl-ACP => H2O + 5-methyl-trans-hex-2-enoyl-ACP | cytosol | 4.2.1.0 | - | -
rxn05439_c0: 5-methyl-trans-hex-2-enoyl-ACP:NAD+ oxidoreductase (A-specific) | NADH + H+ + 5-methyl-trans-hex-2-enoyl-ACP => NAD + 5-methyl-hexanoyl-ACP | cytosol | 1.3.1.0 | MS_RS06675 | -
rxn05388_c0: 5-methyl-hexanoyl-ACP:malonyl-[acyl-carrier-protein] C-acyltransferase (decarboxylating) | Malonyl-acyl-carrierprotein- + 5-methyl-hexanoyl-ACP => CO2 + ACP + 7-methyl-3-oxo-octanoyl-ACP | cytosol | 2.3.1.0 | - | -
rxn05389_c0: 7-methyl-3-oxo-octanoyl-ACP:NADP+ oxidoreductase | NADPH + H+ + 7-methyl-3-oxo-octanoyl-ACP <=> NADP + 7-methyl-3-hydroxy-octanoyl-ACP | cytosol | 1.1.1.0 | MS_RS09740 and MS_RS08570 | -
rxn05390_c0: 7-methyl-3-hydroxy-octanoyl-ACP hydro-lyase | 7-methyl-3-hydroxy-octanoyl-ACP => H2O + 7-methyl-trans-oct-2-enoyl-ACP | cytosol | 4.2.1.0 | - | -
rxn05440_c0: 7-methyl-trans-oct-2-enoyl-ACP:NAD+ oxidoreductase (A-specific) | NADH + H+ + 7-methyl-trans-oct-2-enoyl-ACP => NAD + 7-methyl-octanoyl-ACP | cytosol | 1.3.1.0 | MS_RS06675 | -
rxn05392_c0: 7-methyl-octanoyl-ACP:malonyl-[acyl-carrier-protein] C-acyltransferase (decarboxylating) | Malonyl-acyl-carrierprotein- + 7-methyl-octanoyl-ACP => CO2 + ACP + 9-methyl-3-oxo-decanoyl-ACP | cytosol | 2.3.1.0 | - | -
rxn05393_c0: 9-methyl-3-oxo-decanoyl-ACP:NADP+ oxidoreductase | NADPH + H+ + 9-methyl-3-oxo-decanoyl-ACP <=> NADP + 9-methyl-3-hydroxy-decanoyl-ACP | cytosol | 1.1.1.0 | MS_RS09740 and MS_RS08570 | -
rxn05394_c0: 9-methyl-3-hydroxy-decanoyl-ACP hydro-lyase | 9-methyl-3-hydroxy-decanoyl-ACP => H2O + 9-methyl-trans-dec-2-enoyl-ACP | cytosol | 4.2.1.0 | - | -
rxn05441_c0: 9-methyl-trans-dec-2-enoyl-ACP:NAD+ oxidoreductase (A-specific) | NADH + H+ + 9-methyl-trans-dec-2-enoyl-ACP => NAD + 9-methyl-decanoyl-ACP | cytosol | 1.3.1.0 | MS_RS06675 | -
rxn05396_c0: 9-methyl-decanoyl-ACP:malonyl-[acyl-carrier-protein] C-acyltransferase (decarboxylating) | Malonyl-acyl-carrierprotein- + 9-methyl-decanoyl-ACP => CO2 + ACP + 11-methyl-3-oxo-dodecanoyl-ACP | cytosol | 2.3.1.0 | - | -
rxn05397_c0: 11-methyl-3-oxo-dodecanoyl-ACP:NADP+ oxidoreductase | NADPH + H+ + 11-methyl-3-oxo-dodecanoyl-ACP <=> NADP + 11-methyl-3-hydroxy-dodecanoyl-ACP | cytosol | 1.1.1.0 | MS_RS09740 and MS_RS08570 | -
rxn05398_c0: 11-methyl-3-hydroxy-dodecanoyl-ACP hydro-lyase | 11-methyl-3-hydroxy-dodecanoyl-ACP => H2O + 11-methyl-trans-dodec-2-enoyl-ACP | cytosol | 4.2.1.0 | - | -
rxn05442_c0: 11-methyl-trans-dodec-2-enoyl-ACP:NAD+ oxidoreductase (A-specific) | NADH + H+ + 11-methyl-trans-dodec-2-enoyl-ACP => NAD + 11-methyl-dodecanoyl-ACP | cytosol | 1.3.1.0 | MS_RS06675 | -
rxn05400_c0: 11-methyl-dodecanoyl-ACP:malonyl-[acyl-carrier-protein] C-acyltransferase (decarboxylating) | Malonyl-acyl-carrierprotein- + 11-methyl-dodecanoyl-ACP => CO2 + ACP + 13-methyl-3-oxo-tetra-decanoyl-ACP | cytosol | 2.3.1.0 | - | -
rxn05401_c0: 13-methyl-3-oxo-tetra-decanoyl-ACP:NADP+ oxidoreductase | NADPH + H+ + 13-methyl-3-oxo-tetra-decanoyl-ACP <=> NADP + 13-methyl-3-hydroxy-tetra-decanoyl-ACP | cytosol | 1.1.1.0 | MS_RS09740 and MS_RS08570 | -
rxn05402_c0: 13-methyl-3-hydroxy-tetra-decanoyl-ACP hydro-lyase | 13-methyl-3-hydroxy-tetra-decanoyl-ACP => H2O + 13-methyl-trans-tetra-dec-2-enoyl-ACP | cytosol | 4.2.1.0 | - | -
rxn05443_c0: 13-methyl-trans-tetra-dec-2-enoyl-ACP:NAD+ oxidoreductase (A-specific) | NADH + H+ + 13-methyl-trans-tetra-dec-2-enoyl-ACP => NAD + 13-methyl-tetra-decanoyl-ACP | cytosol | 1.3.1.0 | MS_RS06675 | -
rxn05404_c0: 13-methyl-tetra-decanoyl-ACP:malonyl-[acyl-carrier-protein] C-acyltransferase (decarboxylating) | Malonyl-acyl-carrierprotein- + 13-methyl-tetra-decanoyl-ACP => CO2 + ACP + 15-methyl-3-oxo-hexa-decanoyl-ACP | cytosol | 2.3.1.0 | - | -
rxn05405_c0: 15-methyl-3-oxo-hexa-decanoyl-ACP:NADP+ oxidoreductase | NADPH + H+ + 15-methyl-3-oxo-hexa-decanoyl-ACP <=> NADP + 15-methyl-3-hydroxy-hexa-decanoyl-ACP | cytosol | 1.1.1.0 | MS_RS09740 and MS_RS08570 | -